LiL1_transposed_filled_constrained (YahyaFarooqi/AntiGEM), a genome-scale metabolic model of Bacillus subtilis subsp. subtilis str. 168: subsystems with one or two reactions
The model file names no subsystems; reactions are grouped by the subsystem or pathway that their identifiers have in BiGG, VMH, KEGG or MetaCyc, so a group may be only a fragment of its pathway.

1. 2 succinyl 6 hydroxy 2 4 cyclohexadiene 1 carboxylate synthase, EC 4.1.1.71, 4.2.99.20, 2.5.1.64, 2.2.1.9, 4.1.3.-
   2-Oxoglutarate + H+ + Isochorismate → 2-Succinyl-6-hydroxy-2,4-cyclohexadiene-1-carboxylate + CO2 + Pyruvate  (cytosol)
   Genes: menD [BSU30820]
Subsystem: Ubiquinone and other terpenoid-quinone biosynthesis

1. Formate dehydrogenase, EC 1.2.1.2
   Formate + NAD+ → CO2 + NADH  (cytosol)
   Genes: (fdhD [BSU36710] and yjgC [BSU12160]) or (fdhD [BSU36710] and yrhE [BSU27220]) or (fdhD [BSU36710] and yoaE [BSU18570])
Subsystem: Methane metabolism

1. D Fructose 1 phosphate D glyceraldehyde 3 phosphate lyase, EC 4.1.2.13
   D-Fructose 1-phosphate → Dihydroxyacetone phosphate + D-Glyceraldehyde  (cytosol)
   Genes: fbaA [BSU37120] or iolJ [BSU39670] Closed in the default model.
Subsystem: Fructose and mannose metabolism

1. Acetate kinase, EC 2.7.2.15, 2.7.2.1
   Acetate + ATP → Acetyl phosphate + ADP  (cytosol)
   Genes: ackA [BSU29470] Closed in the default model.
Subsystem: Pyruvate metabolism

1. Acetolactate decarboxylase, EC 4.1.1.5
   (S)-2-Acetolactate + H+ → R Acetoin + CO2  (cytosol)
   Genes: alsD [BSU36000]
Subsystem: Carbohydrate Metabolism

1. Adenosine 5'-phosphosulfate reductase;, EC 1.8.4.10
   Adenosine 5'-phosphosulfate + Reduced thioredoxin → AMP + 2 H+ + Sulfite + Oxidized thioredoxin  (cytosol)
   Genes: cysH [BSU15570]
Subsystem: Sulfur metabolism

1. Acetoin dehydrogenase
   R Acetoin + CoA + NAD+ → Acetaldehyde + Acetyl-CoA + H+ + NADH  (cytosol)
   Genes: (acuA [BSU29690] and acuB [BSU29700] and acuC [BSU29710]) or (acoA [BSU08060] and acoB [BSU08070] and acoC [BSU08080] and acoL [BSU08090])
Subsystem: Alternate Carbon, Butanediol Metabolism

1. 1 4 dihydroxy 2 naphthoate octaprenyltransferase
   1,4-Dihydroxy-2-naphthoate + All-trans-Heptaprenyl diphosphate + NAD+ → 2 Demethylmenaquinone 7 + CO2 + NADH + Diphosphate  (cytosol)
   Genes: menA [BSU38490]
2. S adenosylmethione2 demthylmenaquinone methyltransferase  menaquinone 7
   2 Demethylmenaquinone 7 + S-Adenosyl-L-methionine + NADPH → S-Adenosyl-L-homocysteine + Menaquinol 7 + NADP+  (cytosol)
   Genes: menG [BSU22750]
Subsystem: Coenzymes and prosthetic groups

1. Phosphoribosylaminoimidazole carboxylase  ATP dependent
   5-amino-1-(5-phospho-D-ribosyl)imidazole + ATP + CO2 + H2O → 5-amino-1-(5-phospho-D-ribosyl)imidazole-4-carboxylate + ADP + 2 H+ + Phosphate  (cytosol)
   Genes: purE [BSU06420] and purK [BSU06430]
Subsystem: Purine metabolism (De novo)

1. ATP maintenance requirement, EC 3.6.1.5, 3.6.3.34, 3.6.3.20, 3.6.3.53, 3.6.3.8, 3.6.3.32, 3.6.4.12, 3.6.3.48, 3.6.3.40, 3.6.3.9, 3.6.3.23, 3.6.3.22, 3.6.3.54, 3.6.3.1, 3.6.1.8, 3.6.3.29, 3.6.3.17, 3.6.3.50, 3.6.3.39, 3.6.3.19, 3.6.3.4, 3.6.3.35, 3.6.3.16, 3.6.4.4, 3.6.3.37, 3.6.4.8, 3.6.3.31, 3.6.3.6, 3.6.4.5, 3.6.3.52, 3.6.3.2, 3.6.3.14, 3.6.3.51, 3.6.3.25, 3.6.3.38, 3.6.3.33, 3.6.3.43, 3.6.4.10, 3.6.4.13, 3.6.3.3, 3.6.3.10, 3.6.3.24, 3.6.3.44, 3.6.3.15, 3.6.3.5, 3.6.1.3, 3.6.1.15, 3.6.4.2, 3.6.4.3, 3.6.3.42, 3.6.3.11, 3.6.3.28, 3.6.3.30, 3.6.4.1, 3.6.4.11, 3.6.3.47, 3.6.4.6, 3.6.3.36, 3.6.3.21, 3.6.3.12, 3.6.3.18, 3.6.3.26, 3.6.3.27, 3.6.3.7, 3.6.4.9, 3.6.4.7, 3.6.3.46, 3.6.3.41, 3.6.3.49
   ATP + H2O → ADP + H+ + Phosphate  (cytosol)
2. B subtilis biomass  demand
   0.000367 10-Formyltetrahydrofolate + 0.266902 L-Alanine + 0.00467 AMP + 0.193021 L-Arginine + 0.147987 L-Asparagine + 0.148014 L-Aspartate + 105.053 ATP + 0.003205 Calcium + 5e-06 Cardiolipin B subtilis + 0.000251 CDP + 0.001042 CMP + 0.038902 CTP + 0.05699 L-Cysteine + 0.00011 Diglucosyl 1 2 diacylglycerol + 0.022982 DATP + 0.01738 DCTP + 0.017398 DGTP + 0.022899 DTTP + 0.00345 Iron (Fe3+) + 0.00018 GDP + 0.260335 L-Glutamine + 0.260378 L-Glutamate + 0.408288 Glycine + 0.000503 GMP + 0.003624 Glycerol teichoic acid n45 unlinked unsubstituted + 0.002347 Glycerol teichoic acid n45 unlinked D ala substituted + 0.001819 Glycerol teichoic acid n45 unlinked glucose substituted + 0.062667 GTP + 105 H2O + 0.081739 L-Histidine + 0.269905 L-Isoleucine + 0.706312 Potassium + 0.346445 L-Leucine + 7e-06 Lipoteichoic acid n24 linked glucose substituted + 6e-06 Lipoteichoic acid n24 linked N acetyl D glucosamine + 1.8e-05 Lipoteichoic acid n24 linked D alanine substituted + 1.5e-05 Lipoteichoic acid n24 linked unsubstituted + 0.323093 L-Lysine + 2.2e-05 Lysylphophatidylglycerol + 8.6e-05 Monoglucosyl 1 2 diacylglycerol + 0.113326 L-Methionine + 0.101714 Magnesium + 0.000266 Menaquinol 7 + 0.016164 NAD+ + 0.000934 NADP+ + 0.000216 NADPH + 0.101817 Peptidoglycan subunit of Bacillus subtilis + 0.000176 Phosphatidylglycerol B subtils + 0.175939 L-Phenylalanine + 0.000918 Diphosphate + 0.160642 L-Proline + 0.00056 Phosphatidylethanolamine B subtilis + 0.216213 L-Serine + 6.6e-05 Triglucosyl 1 2 diacylglycerol + 0.003112 Minor teichoic acid acetylgalactosamine glucose phosphate n30 + 0.186317 L-Threonine + 0.054336 L-Tryptophan + 0.110824 L-Tyrosine + 0.041501 UTP + 0.306734 L-Valine → 104.997 ADP + 105 H+ + 104.986 Phosphate  (cytosol)
Subsystem: Biomass and maintenance functions

1. Alcohol dehydrogenase  glycerol  NADP, EC 1.1.1.372, 1.1.1.72, 1.1.1.21, 1.1.1.2
   Glycerol + NADP+ → D-Glyceraldehyde + H+ + NADPH  (cytosol)
   Genes: akrN [BSU09530] or iolS [BSU39780]
Subsystem: Glycerolipid metabolism

1. ATP synthase (four protons for one ATP), EC 3.6.3.14
   ADP [cytosol] + 4 H+ [extracellular space] + Phosphate [cytosol] → ATP [cytosol] + H2O [cytosol] + 3 H+ [cytosol]
   Genes: atpI [BSU36880] and atpB [BSU36870] and atpE [BSU36860] and atpF [BSU36850] and atpH [BSU36840] and atpA [BSU36830] and atpG [BSU36820] and atpD [BSU36810] and atpC [BSU36800]
2. Thioredoxin reductase (NADPH), EC 1.8.1.9, 1.6.4.5
   H+ + NADPH + Oxidized thioredoxin → NADP+ + Reduced thioredoxin  (cytosol)
   Genes: trxB [BSU34790] or trxBB [BSU32110] or ffoR [BSU03270]
Subsystem: Oxidative Phosphorylation

1. CTP synthase  NH3, EC 6.3.4.2
   ATP + Ammonium + UTP → ADP + CTP + 2 H+ + Phosphate  (cytosol)
   Genes: pyrG [BSU37150]
2. 5-Methylcytosine aminohydrolase, EC 3.5.4.1
   Ammonium + Thymine → 5-Methylcytosine + H2O + H+  (cytosol)
   Genes: tadA [BSU00180]
Subsystem: Nucleotide Metabolism

1. Catalase, EC 1.11.1.21, 1.11.1.6
   2 Hydrogen peroxide → 2 H2O + O2  (cytosol)
   Genes: katA [BSU08820] or katE [BSU39050] or katX [BSU38630]
Subsystem: ROS Detoxification

1. Farnesyltranstransferase, EC 2.5.1.29
   Farnesyl diphosphate + Isopentenyl diphosphate → Geranylgeranyl diphosphate + Diphosphate  (cytosol)
Subsystem: Cholesterol metabolism

1. Deoxyguanosine kinase, EC 2.7.1.74, 2.7.1.145, 2.7.1.113
   ATP + Deoxyguanosine → ADP + DGMP + H+  (cytosol)
   Genes: dgk [BSU00150]
2. Deoxyadenosine kinase, EC 2.7.1.74, 2.7.1.145, 2.7.1.76
   ATP + Deoxyadenosine → ADP + DAMP + H+  (cytosol)
   Genes: dck [BSU00140]
Subsystem: Purine metabolism

1. Geranylgeranyltranstransferase, EC 2.5.1.81
   Geranylgeranyl diphosphate + Isopentenyl diphosphate → All trans Pentaprenyl diphosphate + Diphosphate  (cytosol)
2. Trans pentaprenyltranstransferase, EC 2.5.1.-
   Isopentenyl diphosphate + All trans Pentaprenyl diphosphate → All trans Hexaprenyl diphosphate + Diphosphate  (cytosol)
Subsystem: Terpenoid backbone biosynthesis

1. Dihydroneopterin aldolase
   Dihydroneopterin → 2 Amino 4 hydroxy 6 hydroxymethyl 7 8 dihydropteridine + Glycolaldehyde  (cytosol)
   Genes: folB [BSU00780]
Subsystem: Folate biosynthesis

1. HCO3 equilibration reaction, EC 4.2.1.1
   CO2 + H2O → H+ + Bicarbonate  (cytosol)
Subsystem: Butanoate metabolism

1. Glycerol-3-phosphate cytidylyltransferase, EC 2.7.7.39
   CTP + Glycerol 3-phosphate + H+ → CDPglycerol + Diphosphate  (cytosol)
   Genes: tagD [BSU35740]
2. Trans-hexaprenyltranstransferase, EC 2.5.1.-
   All trans Hexaprenyl diphosphate + Isopentenyl diphosphate → All-trans-Heptaprenyl diphosphate + Diphosphate  (cytosol)
   Genes: hepS [BSU22760] and hepT [BSU22740]
Subsystem: Teichoic acid biosynthesis

1. Glycerol 3 phosphate dehydrogenase  NAD, EC 1.1.1.8, 1.1.1.94
   Dihydroxyacetone phosphate + H+ + NADH → Glycerol 3-phosphate + NAD+  (cytosol)
   Genes: gpsA [BSU22830]
Subsystem: Glycerophospholipid metabolism

1. Glutamine synthetase, EC 6.3.1.2
   ATP + L-Glutamate + Ammonium → ADP + L-Glutamine + H+ + Phosphate  (cytosol)
   Genes: glnA [BSU17460]
2. Glutamate dehydrogenase  NAD, EC 1.4.1.3, 1.4.1.2, 1.4.1.4
   L-Glutamate + H2O + NAD+ → 2-Oxoglutarate + H+ + NADH + Ammonium  (cytosol)
   Genes: gudB [BSU22960] or rocG [BSU37790]
Subsystem: Glutamate metabolism

1. Glycolate oxidase, EC 1.1.3.15
   Glycolate + O2 → Glyoxylate + Hydrogen peroxide  (cytosol)
   Genes: glcD [BSU28680] Closed in the default model.
2. Glyoxylate oxidase
   Glyoxylate + H2O + NAD+ → 2 H+ + NADH + Oxalate  (cytosol)
   Genes: dhaS [BSU19310] or aldY [BSU38830] or aldX [BSU39860] Closed in the default model.
Subsystem: Glyoxylate and dicarboxylate metabolism

1. Malic enzyme (NADP), EC 1.1.1.40
   L-Malate + NADP+ → CO2 + NADPH + Pyruvate  (cytosol)
   Genes: maeB [BSU29220]
2. Inorganic diphosphatase, EC 3.6.1.1
   H2O + Diphosphate → H+ + 2 Phosphate  (cytosol)
   Genes: ppaC [BSU40550]
Subsystem: Anaplerotic Reactions

1. Pyrimidine-nucleoside phosphorylase (cytosine), EC 2.4.2.2
   Cytosine + Alpha-D-Ribose 1-phosphate → Cytidine + Phosphate  (cytosol)
   Genes: pdp [BSU39400]
Subsystem: Pyrimidine metabolism

1. Sulfate adenylyltransferase, EC 2.7.7.4
   ATP + H+ + Sulfate → Adenosine 5'-phosphosulfate + Diphosphate  (cytosol)
   Genes: sat [BSU15590]
Subsystem: Nucleotides

1. Succinate dehydrogenase
   FADH2 [cytosol] + 2 H+ [extracellular space] + Menaquinone 7 [cytosol] → FAD [cytosol] + 2 H+ [cytosol] + Menaquinol 7 [cytosol]
   Genes: sdhC [BSU28450] and sdhA [BSU28440] and sdhB [BSU28430]
Subsystem: Carbohydrates and related molecules

1. Sulfite reductase  NADPH2, EC 1.8.1.2
   4 H+ + 3 NADPH + Sulfite → 3 H2O + Hydrogen sulfide + 3 NADP+  (cytosol)
   Genes: cysI [BSU33430] or cysJ [BSU33440]
Subsystem: Phosphate and sulfur

1. UDP N acetylglucosamine 4 epimerase, EC 5.1.3.7, 5.1.3.2
   UDP-N-acetyl-D-glucosamine → UDP N acetyl D galactosamine  (cytosol)
   Genes: ytcB [BSU30870] or galE [BSU38860]
Subsystem: Aminosugars metabolism